One subsystem of VYCS01-draft (chinnyy/Gapseq_sponge_MAGs), a genome-scale metabolic model of an organism or community that the file does not name: 3 reactions and 1 gene.

1. (S)-3-Hydroxybutanoyl-CoA hydro-lyase, EC 4.2.1.150
   (S)-3-Hydroxybutyryl-CoA ⇌ H2O + Crotonyl-CoA  (cytosol)
   Genes: contig_1_1255121_1254363
   KEGG R03026; MetaNetX MNXR97883

2. (3R)-3-Hydroxybutanoyl-CoA hydro-lyase, EC 4.2.1.150
   (R)-3-Hydroxybutanoyl-CoA ⇌ H2O + Crotonyl-CoA  (cytosol)
   Genes: contig_1_1255121_1254363
   KEGG R03027; MetaNetX MNXR107898

3. rxn03874, EC 4.2.1.150
   H+ + H2O + Crotonyl-CoA ⇌ 3-Hydroxybutanoyl-CoA  (cytosol)
   Genes: contig_1_1255121_1254363
   KEGG R05595; MetaNetX MNXR109706

Subsystem: gallate degradation III (anaerobic)